Phenylalanine, tyrosine and tryptophan biosynthesis in Microcystis aeruginosa
Subsystem of Microcystis_aeruginosa_NIES-843_net_KBase_model (jackmeersman/ComputationalBiologyResearch), a genome-scale metabolic model of Microcystis aeruginosa. It holds 18 reactions and 18 genes.
The model file names no subsystems; reactions are grouped by the subsystem or pathway that their identifiers have in BiGG, VMH, KEGG or MetaCyc, so a group may be only a fragment of its pathway.

1. L arogenate NADP oxidoreductase (rxn00526_c0), EC 1.3.1.78, 1.3.1.79
   NADP + Pretyrosine → NADPH + CO2 + L-Tyrosine  (cytosol_0)
   Genes: kb|g.1551.peg.4447

2. ATP:shikimate 3-phosphotransferase (rxn01739_c0), EC 2.7.1.71
   ATP + Shikimate ⇌ ADP + H+ + 3-phosphoshikimate  (cytosol_0)
   Genes: kb|g.1551.peg.1140

3. Phosphoenolpyruvate 3 phosphoshikimate 5 O 1 carboxyvinyl transferase (rxn02476_c0), EC 2.5.1.19
   3-phosphoshikimate + Phosphoenolpyruvate → Phosphate + 5-O--1-Carboxyvinyl-3-phosphoshikimate  (cytosol_0)
   Genes: unknown gene

4. 5 O 1 Carboxyvinyl 3 phosphoshikimate phosphate lyase chorismate forming (rxn01255_c0), EC 4.2.3.5
   5-O--1-Carboxyvinyl-3-phosphoshikimate → Phosphate + Chorismate  (cytosol_0)
   Genes: kb|g.1551.peg.869

5. Chorismate pyruvate-lyase (amino-accepting) (rxn00727_c0), EC 4.1.3.27
   L-Glutamine + Chorismate → Pyruvate + L-Glutamate + H+ + Anthranilate  (cytosol_0)
   Genes: (kb|g.1551.peg.1693) and (kb|g.1551.peg.1553)

6. N 5 Phospho D ribosylanthranilate pyrophosphate phosphoribosyl transferase (rxn00791_c0), EC 2.4.2.18
   Anthranilate + PRPP → PPi + H+ + N-5-phosphoribosyl-anthranilate  (cytosol_0)
   Genes: kb|g.1551.peg.5620

7. N-(5-Phospho-beta-D-ribosyl)anthranilate ketol-isomerase (rxn02508_c0), EC 5.3.1.24
   N-5-phosphoribosyl-anthranilate ⇌ 1-(2-carboxyphenylamino)-1-deoxyribulose 5-phosphate  (cytosol_0)
   Genes: kb|g.1551.peg.2852

8. 1 2 Carboxyphenylamino 1 deoxy D ribulose 5 phosphate carboxy lyasecyclizing (rxn02507_c0), EC 4.1.1.48
   H+ + 1-(2-carboxyphenylamino)-1-deoxyribulose 5-phosphate → H2O + CO2 + Indoleglycerol phosphate  (cytosol_0)
   Genes: kb|g.1551.peg.3074

9. 1S 2R 1 C indol 3 ylglycerol 3 phosphate D glyceraldehyde 3 phosphate lyase (rxn01682_c0), EC 4.1.2.8, 4.2.1.20
   Indoleglycerol phosphate ⇌ Glyceraldehyde3-phosphate + indol  (cytosol_0)
   Genes: ((kb|g.1551.peg.1715) and (kb|g.1551.peg.804)) or ((kb|g.1551.peg.1427 or kb|g.1551.peg.2228))

10. L serine hydro lyase adding indole L tryptophan forming (rxn00474_c0), EC 4.2.1.122, 4.2.1.20
   L-Serine + indol → H2O + L-Tryptophan  (cytosol_0)
   Genes: ((kb|g.1551.peg.1715) and (kb|g.1551.peg.804)) or ((kb|g.1551.peg.1427 or kb|g.1551.peg.2228))

11. Chorismate pyruvatemutase (rxn01256_c0), EC 5.4.99.5
   Chorismate → Prephenate  (cytosol_0)
   Genes: kb|g.1551.peg.822

12. prephenate hydro lyase decarboxylating phenylpyruvate forming (rxn01000_c0), EC 4.2.1.51, 4.2.1.91
   H+ + Prephenate → H2O + CO2 + Phenylpyruvate  (cytosol_0)
   Genes: kb|g.1551.peg.3967

13. chorismate pyruvate lyase amino accepting anthranilate forming (rxn00726_c0), EC 4.1.3.27
   NH3 + Chorismate → H2O + Pyruvate + H+ + Anthranilate  (cytosol_0)
   Genes: (kb|g.1551.peg.1693) and (kb|g.1551.peg.1553)

14. Shikimate NADP 3 oxidoreductase (rxn01740_c0), EC 1.1.1.25, 1.1.1.282
   NADP + Shikimate ⇌ NADPH + H+ + 3-Dehydroshikimate  (cytosol_0)
   Genes: kb|g.1551.peg.2284

15. Phosphoenolpyruvate D erythrose 4 phosphate C 1 carboxyvinyltransferase phosphate hydrolysing 2 carboxy 2 oxoethyl forming (rxn01332_c0), EC 2.5.1.54, 4.1.2.15
   H2O + Phosphoenolpyruvate + D-Erythrose4-phosphate → Phosphate + DAHP  (cytosol_0)
   Genes: kb|g.1551.peg.5090

16. 2 Dehydro 3 deoxy D arabino heptonate 7 phosphate phosphate lyase cyclyzing (rxn02212_c0), EC 4.2.3.4
   DAHP → Phosphate + 5-Dehydroquinate  (cytosol_0)
   Genes: kb|g.1551.peg.1694

17. 3-Dehydroquinate hydro-lyase (rxn02213_c0), EC 4.2.1.10
   5-Dehydroquinate → H2O + 3-Dehydroshikimate  (cytosol_0)
   Genes: kb|g.1551.peg.1320

18. L-arogenate:NAD+ oxidoreductase (rxn00525_c0), EC 1.3.1.43, 1.3.1.79
   NAD + Pretyrosine → NADH + CO2 + L-Tyrosine  (cytosol_0)
   Genes: kb|g.1551.peg.4447